Xenobiotics metabolism in Klebsiella pneumoniae 500 1420
Subsystem of AGORA2 Klebsiella pneumoniae 500 1420, a genome-scale metabolic model of Klebsiella pneumoniae 500 1420, version 2.01. It holds 68 reactions and 59 genes.
Reactions are grouped by the subsystem they have in other AGORA2 strains.

- 2 Atrazine + O2 ⇌ 2 Acetone + 2 Deisopropylatrazine in the cytoplasm. Atrazine: acetone transferase, encoded by WP_004151219.1.
- 2 Deethylatrazine + O2 ⇌ 2 Acetone + 2 Deisopropyldeethylatrazine in the cytoplasm. Deethylatrazine monooxygenase, encoded by WP_004151219.1.
- 2 Deisopropylatrazine + O2 ⇌ 2 Acetaldehyde + 2 Deisopropyldeethylatrazine in the cytoplasm. Deisopropylatrazine monooxygenase, encoded by WP_004151219.1.
- 2 Atrazine + O2 ⇌ 2 Acetaldehyde + 2 Deethylatrazine in the cytoplasm. Atrazine: Deethylatrazine methyltransferase, encoded by WP_004151219.1.
- Fluoroacetaldehyde + L-threonine ⇌ 4-Fluoro-L-threonine + Acetaldehyde in the cytoplasm. fluoroacetaldehyde:L-threonine aldehydetransferase, encoded by WP_004149616.1.
- Aldophosphamide + H+ + NADH ⇌ Alcophosphamide + NAD+ in the cytoplasm. alcophosphamide:NAD+ oxidoreductase, encoded by J052_RS10250 or WP_002886990.1 or WP_002901714.1 or J052_RS23660 or J052_RS01270 or WP_004151585.1 or WP_002901258.1 or J052_RS00435 or WP_004151427.1 or WP_004151164.1 or WP_002904422.1 or J052_RS12065 or J052_RS13265 or J052_RS11225.
- H2O + NAD+ + o-Formylbenzoic acid ⇌ 2 H+ + NADH + Phthalate in the cytoplasm. 2-carboxybenzaldehyde dehydrogenase, encoded by WP_002920570.1 or WP_002913227.1 or J052_RS12480 or WP_004884666.1 or J052_RS01620.
- 2-Hydroxy-6-oxo-6-(2-carboxyphenyl)-hexa-2,4-dienoate + H2O ⇌ H+ + 2-Oxopent-4-enoate + Phthalate in the cytoplasm. 2-Hydroxy-6-oxo-6-(2-carboxyphenyl)-hexa-2,4-dienoate hydrolase, encoded by J052_RS05060.
- 2-Hydroxy-6-oxo-(2-aminophenyl)-hexa-2,4-dienoate + H2O ⇌ anthranilate + H+ + 2-Oxopent-4-enoate in the cytoplasm. 2-Hydroxy-6-oxo-(2-aminophenyl)-hexa-2,4-dienoate benzoylhydrolase, encoded by J052_RS05060.
- 2-Hydroxy-6-oxo-octa-2,4-dienoate + H2O ⇌ H+ + 2-Oxopent-4-enoate + Propionate in the cytoplasm. 2-Hydroxy-6-oxo-octa-2,4-dienoate acylhydrolase, encoded by J052_RS05060.
- Cyclohexylamine + H2O + O2 → Cyclohexanone + Hydrogen peroxide + Ammonium in the cytoplasm. Cyclohexylamine:oxygen oxidoreductase (deaminating), encoded by WP_004152217.1 or J052_RS06435 or WP_002914076.1.
- (1-Hydroxycyclohexan-1-yl)acetyl-CoA ⇌ Acetyl-CoA + Cyclohexanone + H+ in the cytoplasm. (1-Hydroxycyclohexan-1-yl)acetyl-CoA cyclohexanone-lyase, encoded by J052_RS10710 or WP_004151836.1.
- Cyclohexane + H+ + NADH + O2 → Cyclohexanol + H2O + NAD+ in the cytoplasm. Cyclohexane Reductase (NADH), encoded by WP_004151219.1.
- H+ + Monochlorobenzene + NADH + O2 → 3-Chloro-cis-1,2-dihydroxycyclohexa-3,5-diene + NAD+ in the cytoplasm. Chlorobenzene Reductase, encoded by J052_RS16525.
- cis-3-Chloro-2-propene-1-ol + NAD+ ⇌ cis-3-Chloroallyl aldehyde + H+ + NADH in the cytoplasm. cis-3-Chloro-2-propene-1-ol:NAD+ oxidoreductase, encoded by WP_004151585.1 or J052_RS01270 or J052_RS10250 or WP_002886990.1 or WP_002901714.1 or J052_RS23660 or WP_002901258.1 or WP_004151164.1 or WP_004151427.1 or J052_RS00435 or J052_RS11225 or J052_RS13265 or WP_002904422.1 or J052_RS12065.
- Cephalosporin C + H2O ⇌ Acetate + Deacetylcephalosporin C + H+ in the cytoplasm. Cephalosporin-C acetylhdrolase, encoded by WP_002883417.1.
- Carbazole + H+ + NADH + O2 → 2-Aminobiphenyl-2,3-diol + NAD+ in the cytoplasm. 9H-carbazole,NADH:oxygen oxidoreductase (2,3-hydroxylating), encoded by J052_RS16525.
- Dibenzo-p-dioxin + NADH + O2 → NAD+ + 2,2,3-Trihydroxydiphenylether in the cytoplasm. Dibenzo-p-dioxin Reductase, encoded by J052_RS16525.
- 3,4-Dichloroaniline + Malonyl-CoA ⇌ N-(3,4-Dichlorophenyl)-malonamate + CoA in the cytoplasm. Malonyl-CoA:3,4-dichloroaniline N-malonyltransferase, encoded by WP_002906551.1 or J052_RS11910.
- 1,4-Dichlorobenzene + H+ + NADH + O2 → 3,6-Dichloro-cis-1,2-dihydroxycyclohexa-3,5-diene + NAD+ in the cytoplasm. 1,4-Dichlorobenzene Reductase, encoded by J052_RS16525.
- Dichloromethane + H2O ⇌ 2 Hydrochloric Acid + formaldehyde in the cytoplasm. Dichloromethane chloride-lyase (chloride-hydrolysing), encoded by WP_002883383.1 or J052_RS03480 or J052_RS25750.
- formaldehyde + Mycothiol + NAD+ ⇌ H+ + NADH + S-Formylmycothiol in the cytoplasm. formaldehyde:NAD+ oxidoreductase (mycothiol-formylating), encoded by WP_002920570.1 or WP_002913227.1 or J052_RS12480 or WP_004884666.1 or J052_RS01620.
- 5,6-Dihydro-5-fluorouracil + H2O ⇌ alpha-Fluoro-beta-ureidopropionic acid + H+ in the cytoplasm. 5,6-dihydro-5-fluorouracil amidohydrolase, encoded by J052_RS27865 or J052_RS13420 or J052_RS26820 or J052_RS07875.
- Dibenzofuran + H+ + NADH + O2 → NAD+ + 2,2,3-Trihydroxybiphenyl in the cytoplasm. Dibenzofuran Reductase, encoded by J052_RS16525.
- 5-Deoxy-5-fluorocytidine + H2O + H+ ⇌ 5-Deoxy-5-fluorouridine + Ammonium in the cytoplasm. 5-deoxy-5-fluorocytidine aminohydrolase, encoded by J052_RS20145.
- 2,5-Dioxopiperazine + H2O ⇌ Glycylglycine in the cytoplasm. 2,5-Dioxopiperazine amidohydrolase, encoded by WP_002904788.1.
- Ethylbenzene + H+ + NADH + O2 → cis-1,2-Dihydro-3-ethylcatechol + NAD+ in the cytoplasm. Ethylbenzene Reductase, encoded by J052_RS16525.
- Fluorobenzene + H+ + NADH + O2 → 1-Fluorocyclohexadiene-cis,cis-1,2-diol + NAD+ in the cytoplasm. Fluorobenzene Reductase: NADPH, encoded by J052_RS16525.
- Fluorobenzene + H+ + NADH + O2 → 4-Fluorocyclohexadiene-cis,cis-1,2-diol + NAD+ in the cytoplasm. Fluorobenzene Reductase: NADH, encoded by J052_RS16525.
- 4-Sulfobenzaldehyde + H2O + NAD+ ⇌ 4-Sulfobenzoate + 2 H+ + NADH in the cytoplasm. 4-formylbenzenesulfonate:NAD+ oxidoreductase, encoded by WP_004151217.1.
- 5-Fluorodeoxyuridine + ATP ⇌ 5-Fluorodeoxyuridine monophosphate + ADP in the cytoplasm. ATP:5-fluorodeoxyuridine 5-phosphotransferase, encoded by WP_002915158.1.
- Diphenylenemethane + H+ + NADH + O2 → Diphenylene carbinol + H2O + NAD+ in the cytoplasm. fluorene,NADH:oxygen oxidoreductase, encoded by J052_RS16525.
- 5-Fluorouridine + ATP ⇌ 5-Fluorouridine monophosphate + ADP in the cytoplasm. ATP:5-fluorouridine 5-phosphotransferase, encoded by WP_020325756.1 or J052_RS05185.
- 5-Fluorouracil + H+ + 5-Phospho-alpha-D-ribose 1-diphosphate ⇌ 5-Fluorouridine monophosphate + Diphosphate in the cytoplasm. 5-fluorouridine monophosphate:diphosphate phospho-alpha-D-ribosyl-transferase, encoded by J052_RS07445 or WP_002913213.1.
- ATP + Guanidinoethyl methyl phosphate ⇌ ADP + H+ + N-Phosphoguanidinoethyl methyl phosphate in the cytoplasm. ATP:guanidinoethyyl-methyl-phosphate phosphotransferase, encoded by J052_RS06790.
- 4-Hydroxybenzoylformate + H+ ⇌ 4-Hydroxybenzaldehyde (iJN746) + CO2 in the cytoplasm. 4-Hydroxybenzoylformate carboxy-lyase, encoded by J052_RS16515 or J052_RS15235.
- Chloral Hydrate + H+ + NADH → Trichloroethanol + H2O + NAD+ in the cytoplasm. Trichloroethanol:NAD+ Oxidoreductase (EC 1.1.1.1), encoded by WP_004151427.1 or J052_RS00435 or WP_004151164.1 or J052_RS13265 or J052_RS12065 or WP_002904422.1 or J052_RS11225 or J052_RS01270 or J052_RS10250 or WP_002886990.1 or WP_002901714.1 or J052_RS23660 or WP_004151585.1 or WP_002901258.1. KEGG R07105.
- 2-Hydroxy-4-hydroxymethyl-benzaldehyde + H2O + NAD+ ⇌ 4-Hydroxymethylsalicylate + 2 H+ + NADH in the cytoplasm. 4-Hydroxymethylsalicylaldehyde: NAD+ Oxidoreductase, encoded by WP_002913227.1 or J052_RS12480 or WP_002920570.1 or WP_004884666.1 or J052_RS01620.
- 1-Hydroxy-2-naphthaldehyde + H2O + NAD+ ⇌ 1-Hydroxy-2-naphthoate + 2 H+ + NADH in the cytoplasm. 1-Hydroxy-2-naphthaldehyde: NAD+ Oxidoreductase, encoded by J052_RS01620 or WP_002913227.1 or WP_002920570.1 or J052_RS12480 or WP_004884666.1.
- 6-Oxo-2-hydroxycyclohexane-1-carboxyl-CoA + H2O ⇌ 3-Hydroxypimelyl-CoA + H+ in the cytoplasm. 2-hydroxy-6-oxocyclohexane-1-carbonyl-CoA hydrolase (decyclizing), encoded by J052_RS08025 or WP_004151123.1.
- 6-Ketoxycyclohex-1-ene-1-carboxyl-CoA + 2 H2O ⇌ 3-Hydroxypimelyl-CoA + H+ in the cytoplasm. 6-oxocyclohex-1-ene-1-carbonyl-CoA hydrolase (decyclizing), encoded by J052_RS05060.
- 4-Hydroxy-5-phenyltetrahydro-1,3-oxazin-2-one + NAD+ ⇌ 5-Phenyl-1,3-oxazinane-2,4-dione + H+ + NADH in the cytoplasm. 4-hydroxy-5-phenyltetrahydro-1,3-oxazin-2-one:NAD+ oxidoreductase, encoded by WP_002901714.1 or WP_002886990.1 or J052_RS10250 or J052_RS23660 or J052_RS01270 or WP_004151585.1 or WP_002901258.1 or J052_RS00435 or WP_004151427.1 or WP_004151164.1 or WP_002904422.1 or J052_RS12065 or J052_RS13265 or J052_RS11225.
- 3-Isopropylbut-3-enoyl-CoA + H2O ⇌ 3-Isopropylbut-3-enoic acid + CoA + 2 H+ in the cytoplasm. 3-Isopropylbut-3-enoyl-CoA thioesterase, encoded by WP_004151123.1 or J052_RS08025.
- H+ + NADH + O2 + p-Cumate → cis-2,3-Dihydroxy-2,3-dihydro-p-cumate + NAD+ in the cytoplasm. 4-isopropylbenzoate:oxygen 2,3-oxidoreductase, encoded by J052_RS16525.
- 4-Isopropenyl-2-ketocyclohexane-1-carboxyl-CoA + H2O ⇌ 3-Isopropenylpimelyl-CoA + H+ in the cytoplasm. 4-Isopropenyl-2-oxy-cyclohexanecarboxyl-CoA Hydrolase, encoded by J052_RS05060.
- 2-Oxocyclohexane-1-carbonyl-CoA + H2O ⇌ 2 H+ + Pimeloyl-CoA in the cytoplasm. 2-Ketocyclohexane-1-carboxyl-CoA Hydrolase, encoded by WP_004151123.1 or J052_RS08025.
- ATP + Deoxy-5-methylcytidylate ⇌ 5-Methyldeoxycytidine diphosphate + ADP in the cytoplasm. ATP:5-methyldeoxycytidine-5-phosphate phosphotransferase, encoded by WP_002889306.1.
- H2O + 2-Hydroxy-3-methylbenzaldehyde + NAD+ ⇌ 3-Methylsalicylate + 2 H+ + NADH in the cytoplasm. 3-Methylsalicylaldehyde: NAD+ Oxidoreductase, encoded by WP_004884666.1 or WP_002920570.1 or WP_002913227.1 or J052_RS12480 or J052_RS01620.
- H+ + NADPH + Narbomycin + O2 → H2O + NADP+ + Pikromycin in the cytoplasm. narbomycin,reduced ferredoxin:oxygen oxidoreductase (pikromycin-forming), encoded by WP_004151384.1.
- 1-Naphthaldehyde + H2O + NAD+ ⇌ alpha-Naphthoic acid + 2 H+ + NADH in the cytoplasm. 1-Naphthaldehyde: NAD+ Oxidoreductase, encoded by J052_RS01620 or J052_RS12480 or WP_002913227.1 or WP_002920570.1 or WP_004884666.1.
- alpha-Naphthoic acid + H+ + NADH + O2 → cis-1,2-Dihydroxy-1,2-dihydro-8-carboxynaphthalene + NAD+ in the cytoplasm. 1-Naphthoate Reductase, encoded by J052_RS16525.
- 2-Naphthaldehyde + H2O + NAD+ ⇌ beta-Naphthoic acid + 2 H+ + NADH in the cytoplasm. 2-Naphthaldehyde: NAD+ Oxidoreductase, encoded by J052_RS01620 or WP_002913227.1 or J052_RS12480 or WP_002920570.1 or WP_004884666.1.
- 6-Oxo-2-hydroxy-7-(4-chlorophenyl)-3,8,8-trichloroocta-2E,4E,7E- trienoate + H2O ⇌ 2-(4-Chlorophenyl)-3,3-dichloropropenoate + H+ + 2-Hydroxy-3-chloropenta-2,4-dienoate in the cytoplasm. 6-Oxo-2-hydroxy-7-(4-chlorophenyl)-3,8,8-trichloroocta-2E,4E,7E-trienoate hydrolase, encoded by J052_RS05060.
- 2-Methylbenzoic acid + H+ + NADH + O2 → 1,2-Dihydroxy-6-methylcyclohexa-3,5-dienecarboxylate + NAD+ in the cytoplasm. o-Toluate Reductase, encoded by J052_RS16525.
- H2O + Penicillin ⇌ H+ + Penicilloic acid in the cytoplasm. Penicillin hydrolase, encoded by J052_RS13420 or J052_RS27865 or J052_RS07875 or J052_RS26820.
- H2O + Penicillin G → Benzylpenicilloic acid + H+ in the cytoplasm. Penicillin G Hydrolase, encoded by J052_RS26820 or J052_RS07875 or J052_RS13420 or J052_RS27865.
- H2O + Paraoxon ⇌ 4-nitrophenolate + Diethylphosphoric acid + H+ in the cytoplasm. Paraoxon Hydrolase, encoded by J052_RS00215 or WP_002923203.1.
- H2O + Parathion ⇌ 4-nitrophenolate + Diethylthiophosphoric acid + H+ in the cytoplasm. Parathion Hydrolase, encoded by WP_002923203.1 or J052_RS00215.
- 2-Phenyl-1,3-propanediol monocarbamate + NAD+ ⇌ 3-Carbamoyl-2-phenylpropionaldehyde + H+ + NADH in the cytoplasm. 2-phenyl-1,3-propanediol monocarbamate:NAD+ oxidoreductase, encoded by J052_RS11225 or J052_RS13265 or WP_002904422.1 or J052_RS12065 or WP_004151164.1 or WP_004151427.1 or J052_RS00435 or WP_002901258.1 or WP_004151585.1 or J052_RS01270 or WP_002886990.1 or J052_RS23660 or WP_002901714.1 or J052_RS10250.
- Styrene oxide ⇌ phenylacetaldehyde in the cytoplasm. Styrene-oxide isomerase, encoded by WP_002915711.1.
- H+ + NADH + O2 + Styrene → NAD+ + Styrene cis-glycol in the cytoplasm. Styrene Reductase, encoded by J052_RS16525.
- H+ + NADH + O2 + Trichlorobenzene A → NAD+ + 3,4,6-Trichloro-cis-1,2-dihydroxycyclohexa-3,5-diene in the cytoplasm. 1,2,4-Trichlorobenzene Reductase, encoded by J052_RS16525.
- NAD+ + trans-3-Chloro-2-propene-1-ol ⇌ H+ + NADH + trans-3-Chloroallyl aldehyde in the cytoplasm. trans-3-Chloro-2-propene-1-ol:NAD+ oxidoreductase, encoded by J052_RS10250 or WP_002886990.1 or WP_002901714.1 or J052_RS23660 or J052_RS01270 or WP_004151585.1 or WP_002901258.1 or J052_RS00435 or WP_004151427.1 or WP_004151164.1 or J052_RS12065 or WP_002904422.1 or J052_RS13265 or J052_RS11225.
- Hydroxymethylbenzene|Phenylcarbinol|Phenylmethanol|Benzenemethanol|alpha-Hydroxytoluene|Benzyl alcohol + Oxidized ferredoxin + H2O ⇌ Reduced ferredoxin + O2 + Toluene in the cytoplasm. toluene, ferredoxin:oxygen oxidoreductase, encoded by WP_004151219.1.
- 6-Thioinosine 5-monophosphate + H2O + NAD+ ⇌ 6-Thioxanthine 5-monophosphate + H+ + NADH in the cytoplasm. 6-thioinosine 5-monophosphate:NAD+ oxidoreductase, encoded by WP_004151980.1.
- NADH + O2 + Toluene-4-sulfonate → 4-Methylcatechol + NAD+ + Sulfite in the cytoplasm. toluene-4-sulfonate,NADH:oxygen oxidoreductase (3,4-hydroxylating, sulfite-forming), encoded by J052_RS16525.
- H+ + NADPH + O2 + Toluate → cis-1,2-Dihydroxy-4-methylcyclohexa-3,5-diene-1-carboxylate + NADP+ in the cytoplasm. Toluate Reductase, encoded by J052_RS16525.
- ATP + Viomycin ⇌ ADP + H+ + O-Phosphoviomycin in the cytoplasm. ATP:viomycin O-phosphotransferase, encoded by WP_002884819.1 or J052_RS25095.

Genes: WP_004151219.1, J052_RS10250, WP_002886990.1, WP_002901714.1, J052_RS23660, J052_RS01270, WP_004151585.1, WP_002901258.1, J052_RS00435, WP_004151427.1, WP_004151164.1, WP_002904422.1, J052_RS12065, J052_RS13265, J052_RS11225, WP_002920570.1, WP_002913227.1, J052_RS12480, WP_004884666.1, J052_RS01620, WP_004152217.1, J052_RS06435, WP_002914076.1, J052_RS16525, WP_002883417.1, WP_002906551.1, J052_RS11910, WP_002883383.1, J052_RS03480, J052_RS25750, J052_RS27865, J052_RS13420, J052_RS26820, J052_RS07875, J052_RS20145, WP_002904788.1, WP_004151217.1, WP_002915158.1, WP_004149616.1, WP_020325756.1, J052_RS05185, J052_RS07445, WP_002913213.1, J052_RS06790, J052_RS16515, J052_RS15235, J052_RS10710, WP_004151836.1, J052_RS05060, J052_RS08025, WP_004151123.1, WP_002889306.1, WP_004151384.1, J052_RS00215, WP_002923203.1, WP_002915711.1, WP_004151980.1, WP_002884819.1, J052_RS25095